iPSC_DA (opencobra/cobratoolbox): Protein modification
Organism: Homo sapiens
4 reactions and 200 genes.

- L-Asparagine => H2O + Protein Asparagine in the cytosol. HMR_7282, no gene assigned.
- H2O + Protein-Omega-N-(Adenosine-5'-Diphosphate-D-Ribosyl)-L-Arginine => Adenosine-5'-Diphosphate-Ribose + Protein-L-Arginine in the cytosol. [Protein ADP-Ribosylarginine] Hydrolase, encoded by ADPRH.
- ATP + Protein-Tyrosine => ADP + Protein Tyrosine Phosphate in the cytosol. Receptor Protein-Tyrosine Kinase, encoded by FGR or MATK or DYRK4 or BTK or FYN or CLK1 or INSRR or MUSK or MAP2K3 or FLT4 or EPHA3 or ROS1 or STYK1 or TNK2 or LTK or ERBB3 or MAP2K4 or TIE1 or FGFR2 or FGFR3 or TESK2 or EPHA8 or TXK or MAP2K7 or FGFR1 or EPHA6 or TYRO3 or JAK2 or ABL1 or PTK6 or HCK or BMX or FLT1 or CSK or DYRK1B or TYK2 or JAK3 or MET or EPHB6 or TESK1 or MAP2K6 or FRK or PTK7 or TTK or CLK4 or ITK or PDGFRB or ZAP70 or EPHA4 or TEK or PTK2B or FLT3 or SRMS or MAP2K2 or DYRK2 or KDR or EPHB2 or PDGFRA or EPHA7 or TEC or BLK or MAP2K5 or IGF1R or NTRK3 or ERBB2 or LMTK3 or EPHA2 or ABL2 or DYRK3 or EPHA5 or EGFR or EPHA1 or NTRK2 or FER or MERTK or EPHB1 or KIT or DYRK1A or FGFR4 or JAK1 or DDR2 or RYK or MST1R or LMTK2 or SYK or RET or AXL or SPRYD3 or PBK or MAP2K1 or ROR2 or PTK2 or ALK or INSR or PEAK1 or TNK1 or YES1 or CLK2 or ERBB4 or CLK3 or PRAG1 or FES or CSF1R or EPHB3 or LCK or EPHA10 or ROR1 or EPHB4 or SRC or NTRK1 or DDR1 or INSL3 or LYN.
- H2O + Protein Tyrosine Phosphate => Orthophosphate + Protein-Tyrosine in the cytosol. Protein-Tyrosine-Phosphate Phosphohydrolase, encoded by PTPRN or PTPRU or EYA2 or PTPN3 or PTPN21 or PTPN18 or PTPN23 or CDC14A or DUSP13B or PTPRH or PTPRC or CDC14B or DUSP12 or SSH1 or PTPN4 or MTMR3 or CDKN3 or CDC25B or EYA1 or PTPRS or PTPRZ1 or DUSP3 or PTPMT1 or PTPN5 or DUSP16 or PTPN6 or PTP4A1 or EYA4 or EPM2A or DUSP22 or DNAJC6 or DUSP1 or DUSP4 or PTPRB or PTPN12 or STYXL1 or DUSP9 or PTPRE or PTPRA or DUSP26 or PTPN22 or DUSP5 or DUSP6 or SSH2 or PTPRF or DUSP10 or ACP1 or PTPN7 or DUSP11 or PTPRG or PTPRJ or DUSP15 or PTPRO or PTPN14 or PTPRK or PTPRR or PTPRD or PTPRN2 or DUSP2 or PTPDC1 or EYA3 or CDC25C or DUSP23 or DUSP14 or DUSP19 or PTPN13 or CDC25A or DUSP7 or TPTE or DUSP18 or PTPN9 or FRMPD2 or SSH3 or PTPRM or PTPN2 or PTPN11 or PTP4A2 or PTP4A3 or DUSP8 or DUSP28 or DUSP29 or DUSP21 or PTPRT or PTPN1 or STYXL2 or CHMP4A.